Pathway: Valine, leucine and isoleucine biosynthesis - Acinetobacter sp. TTH0-4
KEGG pathway att00290
Organism: Acinetobacter sp. TTH0-4 (Prokaryotes > Bacteria > other Gammaproteobacteria > Acinetobacter)
The steps and any description are KEGG's general ones. This genome's genes are matched to them by orthology.
Only part of this genome's gene assignments is listed here.
Class: Metabolism > Amino acid metabolism

Valine/isoleucine biosynthesis, pyruvate => valine / 2-oxobutanoate => isoleucine (module M00019, complete in this genome)
(1) Pyruvate => (S)-2-Acetolactate. (S)-2-Acetolactate + CO2 <=> 2 Pyruvate (R00226, EC 2.2.1.6). Catalysed by acetolactate synthase I/II/III large subunit: AMQ28_05835; acetolactate synthase I/III small subunit: AMQ28_05830.
(2) (S)-2-Acetolactate <=> 3-Hydroxy-3-methyl-2-oxobutanoic acid (R05071, EC 1.1.1.86). Catalysed by ketol-acid reductoisomerase: AMQ28_05825.
(3) 3-Hydroxy-3-methyl-2-oxobutanoic acid <=> (R)-2,3-Dihydroxy-3-methylbutanoate. (R)-2,3-Dihydroxy-3-methylbutanoate + NADP+ <=> 3-Hydroxy-3-methyl-2-oxobutanoic acid + NADPH + H+ (R04440, EC 1.1.1.86). Catalysed by ketol-acid reductoisomerase: AMQ28_05825.
- Alternative to steps 2-3: (S)-2-Acetolactate => (R)-2,3-Dihydroxy-3-methylbutanoate. (R)-2,3-Dihydroxy-3-methylbutanoate + NADP+ <=> (S)-2-Acetolactate + NADPH + H+ (R04439, EC 1.1.1.86). Catalysed by ketol-acid reductoisomerase: AMQ28_05825.
(4) (R)-2,3-Dihydroxy-3-methylbutanoate => 3-Methyl-2-oxobutanoic acid. (R)-2,3-Dihydroxy-3-methylbutanoate <=> 3-Methyl-2-oxobutanoic acid + H2O (R04441, EC 4.2.1.9). Catalysed by dihydroxy-acid dehydratase: AMQ28_07905, AMQ28_07910.
(5) 3-Methyl-2-oxobutanoic acid => L-Valine. L-Valine + 2-Oxoglutarate <=> 3-Methyl-2-oxobutanoic acid + L-Glutamate (R01214, EC 2.6.1.42). Catalysed by branched-chain amino acid aminotransferase: AMQ28_10900.
(6) New starting compound: 2-Oxobutanoate => (S)-2-Aceto-2-hydroxybutanoate. Pyruvate + 2-Oxobutanoate <=> (S)-2-Aceto-2-hydroxybutanoate + CO2 (R08648, EC 2.2.1.6). Catalysed by acetolactate synthase I/II/III large subunit: AMQ28_05835; acetolactate synthase I/III small subunit: AMQ28_05830.
(7) (S)-2-Aceto-2-hydroxybutanoate <=> (R)-3-Hydroxy-3-methyl-2-oxopentanoate (R05069, EC 1.1.1.86). Catalysed by ketol-acid reductoisomerase: AMQ28_05825.
(8) (R)-3-Hydroxy-3-methyl-2-oxopentanoate <=> (R)-2,3-Dihydroxy-3-methylpentanoate. (R)-2,3-Dihydroxy-3-methylpentanoate + NADP+ <=> (R)-3-Hydroxy-3-methyl-2-oxopentanoate + NADPH + H+ (R05068, EC 1.1.1.86). Catalysed by ketol-acid reductoisomerase: AMQ28_05825.
(9) (R)-2,3-Dihydroxy-3-methylpentanoate => (S)-3-Methyl-2-oxopentanoic acid. (R)-2,3-Dihydroxy-3-methylpentanoate <=> (S)-3-Methyl-2-oxopentanoic acid + H2O (R05070, EC 4.2.1.9). Catalysed by dihydroxy-acid dehydratase: AMQ28_07905, AMQ28_07910.
(10) (S)-3-Methyl-2-oxopentanoic acid => L-Isoleucine. L-Isoleucine + 2-Oxoglutarate <=> (S)-3-Methyl-2-oxopentanoic acid + L-Glutamate (R02199, EC 2.6.1.42). Catalysed by branched-chain amino acid aminotransferase: AMQ28_10900.

Leucine biosynthesis, 2-oxoisovalerate => 2-oxoisocaproate (module M00432, complete in this genome)
(1) 3-Methyl-2-oxobutanoic acid + Acetyl-CoA => alpha-Isopropylmalate. alpha-Isopropylmalate + CoA <=> Acetyl-CoA + 3-Methyl-2-oxobutanoic acid + H2O (R01213, EC 2.3.3.13). Catalysed by 2-isopropylmalate synthase: AMQ28_05565.
(2) alpha-Isopropylmalate <=> (2R,3S)-3-Isopropylmalate. alpha-Isopropylmalate <=> 2-Isopropylmaleate + H2O (R03968, EC 4.2.1.33). Catalysed by 3-isopropylmalate/(R)-2-methylmalate dehydratase large subunit: AMQ28_06090; 3-isopropylmalate/(R)-2-methylmalate dehydratase small subunit: AMQ28_06085. Then: (2R,3S)-3-Isopropylmalate <=> 2-Isopropylmaleate + H2O (R04001, EC 4.2.1.33). Catalysed by 3-isopropylmalate/(R)-2-methylmalate dehydratase large subunit: AMQ28_06090; 3-isopropylmalate/(R)-2-methylmalate dehydratase small subunit: AMQ28_06085.
(3) (2R,3S)-3-Isopropylmalate => 4-Methyl-2-oxopentanoate. (2R,3S)-3-Isopropylmalate + NAD+ <=> (2S)-2-Isopropyl-3-oxosuccinate + NADH + H+ (R04426, EC 1.1.1.85). Catalysed by 3-isopropylmalate dehydrogenase: AMQ28_06075. Then: 4-Methyl-2-oxopentanoate + CO2 <=> (2S)-2-Isopropyl-3-oxosuccinate (R01652). Non-enzymatic.

Isoleucine biosynthesis, pyruvate => 2-oxobutanoate (module M00535, partly present)
(1) Pyruvate => (R)-2-Methylmalate. Reaction R07399.
(2) (R)-2-Methylmalate => 2-Methylmaleate. (R)-2-Methylmalate <=> 2-Methylmaleate + H2O (R03896, EC 4.2.1.35). Catalysed by 3-isopropylmalate/(R)-2-methylmalate dehydratase large subunit: AMQ28_06090; 3-isopropylmalate/(R)-2-methylmalate dehydratase small subunit: AMQ28_06085.
(3) 2-Methylmaleate => D-erythro-3-Methylmalate. 2-Methylmaleate + H2O <=> D-erythro-3-Methylmalate (R03898, EC 4.2.1.35). Catalysed by 3-isopropylmalate/(R)-2-methylmalate dehydratase large subunit: AMQ28_06090; 3-isopropylmalate/(R)-2-methylmalate dehydratase small subunit: AMQ28_06085.
(4) D-erythro-3-Methylmalate => 2-Oxobutanoate. 2-Oxobutanoate + CO2 + NADH + H+ <=> D-erythro-3-Methylmalate + NAD+ (R00994, EC 1.1.1.85). Catalysed by 3-isopropylmalate dehydrogenase: AMQ28_06075.

Further reactions
- L-Threonine => 2-Oxobutanoate. L-Threonine <=> 2-Oxobutanoate + Ammonia (R00996, EC 4.3.1.19). Catalysed by threonine dehydratase: AMQ28_14170.
- 3-Methyl-2-oxobutanoic acid <=> L-Valine. L-Valine + Pyruvate <=> 3-Methyl-2-oxobutanoic acid + L-Alanine (R01215, EC 2.6.1.66). Catalysed by alanine-synthesizing transaminase: AMQ28_13330.
- L-Leucine <=> 4-Methyl-2-oxopentanoate. L-Leucine + 2-Oxoglutarate <=> 4-Methyl-2-oxopentanoate + L-Glutamate (R01090, EC 2.6.1.42). Catalysed by branched-chain amino acid aminotransferase: AMQ28_10900.

Modules complete in this genome
- Valine/isoleucine biosynthesis, pyruvate => valine / 2-oxobutanoate => isoleucine (M00019)
- Isoleucine biosynthesis, threonine => 2-oxobutanoate => isoleucine (M00570)
- Leucine biosynthesis, 2-oxoisovalerate => 2-oxoisocaproate (M00432)
